# Biosynthesis of cofactors - Arenibacter algicola
KEGG pathway aalg01240
Organism: Arenibacter algicola (Prokaryotes > Bacteria > Bacteroidota > Arenibacter)
Projected from a reference pathway through KEGG orthologs, so not all of it need apply to this organism.
Class: Pathway map

## Heme biosynthesis, plants and bacteria, glutamate => heme (module M00121, complete in this genome)
Step 1: L-Glutamate => L-Glutamyl-tRNA(Glu). tRNA(Glu) + L-Glutamate + ATP <=> L-Glutamyl-tRNA(Glu) + Diphosphate + AMP (R05578, EC 6.1.1.17). Catalysed by glutamyl-tRNA synthetase: gltX (AREALGSMS7_01392).
Step 2: L-Glutamyl-tRNA(Glu) => (S)-4-Amino-5-oxopentanoate. L-Glutamyl-tRNA(Glu) + NADPH + H+ <=> (S)-4-Amino-5-oxopentanoate + tRNA(Glu) + NADP+ (R04109, EC 1.2.1.70). Catalysed by glutamyl-tRNA reductase: hemA (AREALGSMS7_01522).
Step 3: (S)-4-Amino-5-oxopentanoate => 5-Aminolevulinate. 5-Aminolevulinate <=> (S)-4-Amino-5-oxopentanoate (R02272, EC 5.4.3.8). Catalysed by glutamate-1-semialdehyde 2,1-aminomutase: hemL (AREALGSMS7_00520), kat (AREALGSMS7_01141).
Step 4: 5-Aminolevulinate => Porphobilinogen. 2 5-Aminolevulinate <=> Porphobilinogen + 2 H2O (R00036, EC 4.2.1.24). Catalysed by porphobilinogen synthase: hemB (AREALGSMS7_01513).
Step 5: Porphobilinogen => Hydroxymethylbilane. 4 Porphobilinogen + H2O <=> Hydroxymethylbilane + 4 Ammonia (R00084, EC 2.5.1.61). Catalysed by hydroxymethylbilane synthase: hemC (AREALGSMS7_01521).
Step 6: Hydroxymethylbilane => Uroporphyrinogen III. Hydroxymethylbilane <=> Uroporphyrinogen III + H2O (R03165, EC 4.2.1.75). Catalysed by uroporphyrinogen-III synthase: AREALGSMS7_00830, AREALGSMS7_01520.
Step 7: Uroporphyrinogen III => Coproporphyrinogen III. Uroporphyrinogen III <=> Coproporphyrinogen III + 4 CO2 (R03197, EC 4.1.1.37). Catalysed by uroporphyrinogen decarboxylase: hemE (AREALGSMS7_01519).
Step 8: Coproporphyrinogen III => Protoporphyrinogen IX. Coproporphyrinogen III + Oxygen <=> Protoporphyrinogen IX + 2 CO2 + 2 H2O (R03220, EC 1.3.3.3). Catalysed by coproporphyrinogen III oxidase: hemF (AREALGSMS7_01516). Alternatively: Coproporphyrinogen III + 2 S-Adenosyl-L-methionine <=> Protoporphyrinogen IX + 2 CO2 + 2 L-Methionine + 2 5'-Deoxyadenosine (R06895, EC 1.3.98.3). Catalysed by oxygen-independent coproporphyrinogen III oxidase: AREALGSMS7_02116.
Step 9: Protoporphyrinogen IX => Protoporphyrin. Protoporphyrinogen IX + 3 Acceptor <=> Protoporphyrin + 3 Reduced acceptor (R12605, EC 1.3.99.-). Catalysed by protoporphyrinogen IX oxidase: AREALGSMS7_01539.
Step 10: Protoporphyrin => Heme. Protoporphyrin + Fe2+ <=> Heme + 2 H+ (R00310, EC 4.98.1.1). Catalysed by protoporphyrin/coproporphyrin ferrochelatase: hemH (AREALGSMS7_01536).

## Pyrimidine ribonucleotide biosynthesis, UMP => UDP/UTP,CDP/CTP (module M00052, complete in this genome)
Step 1: UMP <=> UDP. ATP + UMP <=> ADP + UDP (R00158, EC 2.7.4.22). Catalysed by uridylate kinase: pyrH (AREALGSMS7_02224).
Step 2: UDP <=> UTP. ATP + UDP <=> ADP + UTP (R00156, EC 2.7.4.6). Catalysed by nucleoside-diphosphate kinase: ndk (AREALGSMS7_02680).
Step 3: UTP => CTP. ATP + UTP + Ammonia <=> ADP + Orthophosphate + CTP (R00571, EC 6.3.4.2). Catalysed by CTP synthase: pyrG (AREALGSMS7_02792). Alternatively: ATP + UTP + L-Glutamine + H2O <=> ADP + Orthophosphate + CTP + L-Glutamate (R00573, EC 6.3.4.2). Catalysed by CTP synthase: pyrG.
Step 4: CTP <=> CDP. ATP + CDP <=> ADP + CTP (R00570, EC 2.7.4.6). Catalysed by nucleoside-diphosphate kinase: ndk.

## NAD biosynthesis, aspartate => quinolinate => NAD (module M00115, complete in this genome)
Step 1: L-Aspartate => Iminoaspartate. L-Aspartate + Oxygen <=> Iminoaspartate + Hydrogen peroxide (R00481, EC 1.4.3.16). Catalysed by L-aspartate oxidase: nadB (AREALGSMS7_02668).
Step 2: Iminoaspartate => Quinolinate. Quinolinate + 2 H2O + Orthophosphate <=> Iminoaspartate + Glycerone phosphate (R04292, EC 2.5.1.72). Catalysed by quinolinate synthase: nadA (AREALGSMS7_02669).
Step 3: Quinolinate => Nicotinate D-ribonucleotide. Nicotinate D-ribonucleotide + Diphosphate + CO2 <=> Quinolinate + 5-Phospho-alpha-D-ribose 1-diphosphate (R03348, EC 2.4.2.19). Catalysed by nicotinate-nucleotide pyrophosphorylase (carboxylating): nadC (AREALGSMS7_04712).
Step 4: Nicotinate D-ribonucleotide => Deamino-NAD+. ATP + Nicotinate D-ribonucleotide <=> Diphosphate + Deamino-NAD+ (R03005, EC 2.7.7.18). Catalysed by nicotinate-nucleotide adenylyltransferase: nadD (AREALGSMS7_01575).
Step 5: Deamino-NAD+ => NAD+. ATP + Deamino-NAD+ + Ammonia <=> AMP + Diphosphate + NAD+ (R00189, EC 6.3.1.5). Catalysed by NAD+ synthase: nadE (AREALGSMS7_02491).

## Coenzyme A biosynthesis, pantothenate => CoA (module M00120, complete in this genome)
Step 1: Pantothenate => D-4'-Phosphopantothenate. ATP + Pantothenate <=> ADP + D-4'-Phosphopantothenate (R03018, EC 2.7.1.33). Catalysed by type III pantothenate kinase: coaX (AREALGSMS7_00752).
Step 2: D-4'-Phosphopantothenate => (R)-4'-Phosphopantothenoyl-L-cysteine. CTP + D-4'-Phosphopantothenate + L-Cysteine <=> CMP + Diphosphate + (R)-4'-Phosphopantothenoyl-L-cysteine (R04231, EC 6.3.2.5). Catalysed by phosphopantothenoylcysteine decarboxylase / phosphopantothenate---cysteine ligase: coaBC (AREALGSMS7_04651).
Step 3: (R)-4'-Phosphopantothenoyl-L-cysteine => Pantetheine 4'-phosphate. (R)-4'-Phosphopantothenoyl-L-cysteine <=> Pantetheine 4'-phosphate + CO2 (R03269, EC 4.1.1.36). Catalysed by phosphopantothenoylcysteine decarboxylase / phosphopantothenate---cysteine ligase: coaBC.
Step 4: Pantetheine 4'-phosphate => Dephospho-CoA. ATP + Pantetheine 4'-phosphate <=> Diphosphate + Dephospho-CoA (R03035, EC 2.7.7.3). Catalysed by pantetheine-phosphate adenylyltransferase: coaD (AREALGSMS7_00052).
Step 5: Dephospho-CoA => CoA. ATP + Dephospho-CoA <=> ADP + CoA (R00130, EC 2.7.1.24). Catalysed by dephospho-CoA kinase: coaE (AREALGSMS7_04645).

## Biotin biosynthesis, pimeloyl-ACP/CoA => biotin (module M00123, complete in this genome)
Step 1: Pimeloyl-[acyl-carrier protein] => 8-Amino-7-oxononanoate. Pimeloyl-[acyl-carrier protein] + L-Alanine <=> 8-Amino-7-oxononanoate + Acyl-carrier protein + CO2 (R10124, EC 2.3.1.47). Catalysed by 8-amino-7-oxononanoate synthase: AREALGSMS7_00921, AREALGSMS7_03600.
Step 2: New starting compound: Pimeloyl-CoA => 8-Amino-7-oxononanoate. Pimeloyl-CoA + L-Alanine <=> 8-Amino-7-oxononanoate + CoA + CO2 (R03210, EC 2.3.1.47). Catalysed by 8-amino-7-oxononanoate synthase: AREALGSMS7_00921, AREALGSMS7_03600.
Step 3: 8-Amino-7-oxononanoate => 7,8-Diaminononanoate. S-Adenosyl-L-methionine + 8-Amino-7-oxononanoate <=> S-Adenosyl-4-methylthio-2-oxobutanoate + 7,8-Diaminononanoate (R03231, EC 2.6.1.62). Catalysed by adenosylmethionine---8-amino-7-oxononanoate aminotransferase: bioA (AREALGSMS7_00918).
Step 4: 7,8-Diaminononanoate => Dethiobiotin. ATP + 7,8-Diaminononanoate + CO2 <=> ADP + Orthophosphate + Dethiobiotin (R03182, EC 6.3.3.3). Catalysed by dethiobiotin synthetase: bioD1 (AREALGSMS7_00919).
Step 5: Dethiobiotin => Biotin. Dethiobiotin + Sulfur donor + 2 S-Adenosyl-L-methionine + 2 e- + 2 H+ <=> Biotin + 2 L-Methionine + 2 5'-Deoxyadenosine (R01078, EC 2.8.1.6). Catalysed by biotin synthase: bioB (AREALGSMS7_00916).

## Adenine ribonucleotide biosynthesis, IMP => ADP,ATP (module M00049, complete in this genome)
Step 1: IMP => N6-(1,2-Dicarboxyethyl)-AMP. GTP + IMP + L-Aspartate <=> GDP + Orthophosphate + N6-(1,2-Dicarboxyethyl)-AMP (R01135, EC 6.3.4.4). Catalysed by adenylosuccinate synthase: purA (AREALGSMS7_04857).
Step 2: N6-(1,2-Dicarboxyethyl)-AMP => AMP. N6-(1,2-Dicarboxyethyl)-AMP <=> Fumarate + AMP (R01083, EC 4.3.2.2). Catalysed by adenylosuccinate lyase: purB (AREALGSMS7_04730).
Step 3: AMP => ADP. ATP + AMP <=> 2 ADP (R00127, EC 2.7.4.3). Catalysed by adenylate kinase: adk (AREALGSMS7_00396).
Step 4: ADP => ATP. ATP + NDP <=> ADP + Nucleoside triphosphate (R00331, EC 2.7.4.6). Catalysed by nucleoside-diphosphate kinase: ndk.

## Lipoic acid biosynthesis, plants and bacteria, octanoyl-ACP => dihydrolipoyl-E2/H (module M00881, complete in this genome)
Step 1: Octanoyl-[acp] => [Lipoyl-carrier protein E2]-N6-octanoyl-L-lysine. Octanoyl-[acp] + Lipoyl-carrier protein E2 <=> [Lipoyl-carrier protein E2]-N6-octanoyl-L-lysine + Acyl-carrier protein (R12427, EC 2.3.1.181). Catalysed by lipoyl(octanoyl) transferase: lipB (AREALGSMS7_00508).
Step 2: [Lipoyl-carrier protein E2]-N6-octanoyl-L-lysine => Enzyme N6-(dihydrolipoyl)lysine. [Lipoyl-carrier protein E2]-N6-octanoyl-L-lysine + [Fe-S] cluster scaffold protein carrying a [4Fe-4S]2+ cluster + 2 S-Adenosyl-L-methionine + 2 Reduced [2Fe-2S] ferredoxin + 8 H+ <=> Enzyme N6-(dihydrolipoyl)lysine + [Fe-S] cluster scaffold protein + 2 Hydrogen sulfide + 4 Fe2+ + 2 L-Methionine + 2 5'-Deoxyadenosine + 2 Oxidized [2Fe-2S] ferredoxin (R12423, EC 2.8.1.8). Catalysed by lipoyl synthase: lipA (AREALGSMS7_00094).
Step 3: From the substrate of step 1: Octanoyl-[acp] => [Glycine cleavage system H]-N6-octanoyl-L-lysine. Octanoyl-[acp] + Glycine cleavage system H <=> [Glycine cleavage system H]-N6-octanoyl-L-lysine + Acyl-carrier protein (R12428, EC 2.3.1.181). Catalysed by lipoyl(octanoyl) transferase: lipB.
Step 4: [Glycine cleavage system H]-N6-octanoyl-L-lysine => Dihydrolipoylprotein. [Glycine cleavage system H]-N6-octanoyl-L-lysine + [Fe-S] cluster scaffold protein carrying a [4Fe-4S]2+ cluster + 2 S-Adenosyl-L-methionine + 2 Reduced [2Fe-2S] ferredoxin + 8 H+ <=> Dihydrolipoylprotein + [Fe-S] cluster scaffold protein + 2 Hydrogen sulfide + 4 Fe2+ + 2 L-Methionine + 2 5'-Deoxyadenosine + 2 Oxidized [2Fe-2S] ferredoxin (R12424, EC 2.8.1.8). Catalysed by lipoyl synthase: lipA.

## Riboflavin biosynthesis, plants and bacteria, GTP => riboflavin/FMN/FAD (module M00125, partly present)
Step 1: GTP => 2,5-Diamino-6-(5-phospho-D-ribosylamino)pyrimidin-4(3H)-one. GTP + 4 H2O <=> Formate + 2,5-Diamino-6-(5-phospho-D-ribosylamino)pyrimidin-4(3H)-one + 2 Orthophosphate (R00425, EC 3.5.4.25). Catalysed by 3,4-dihydroxy 2-butanone 4-phosphate synthase / GTP cyclohydrolase II: ribBA (AREALGSMS7_04134).
Step 2: 2,5-Diamino-6-(5-phospho-D-ribosylamino)pyrimidin-4(3H)-one => 5-Amino-6-(5'-phosphoribosylamino)uracil. 2,5-Diamino-6-(5-phospho-D-ribosylamino)pyrimidin-4(3H)-one + H2O <=> 5-Amino-6-(5'-phosphoribosylamino)uracil + Ammonia (R03459, EC 3.5.4.26). Catalysed by diaminohydroxyphosphoribosylaminopyrimidine deaminase / 5-amino-6-(5-phosphoribosylamino)uracil reductase: ribD (AREALGSMS7_04669).
Step 3: 5-Amino-6-(5'-phosphoribosylamino)uracil => 5-Amino-6-(5'-phospho-D-ribitylamino)uracil. 5-Amino-6-(5'-phospho-D-ribitylamino)uracil + NADP+ <=> 5-Amino-6-(5'-phosphoribosylamino)uracil + NADPH + H+ (R03458, EC 1.1.1.193). Catalysed by diaminohydroxyphosphoribosylaminopyrimidine deaminase / 5-amino-6-(5-phosphoribosylamino)uracil reductase: ribD.
Step 4: 5-Amino-6-(5'-phospho-D-ribitylamino)uracil => 5-Amino-6-(1-D-ribitylamino)uracil. Reaction R07280. No gene is listed for this step.
Step 5: New starting compound: D-Ribulose 5-phosphate => L-3,4-Dihydroxybutan-2-one 4-phosphate. D-Ribulose 5-phosphate <=> L-3,4-Dihydroxybutan-2-one 4-phosphate + Formate (R07281, EC 4.1.99.12). Catalysed by 3,4-dihydroxy 2-butanone 4-phosphate synthase / GTP cyclohydrolase II: ribBA.
Step 6: 5-Amino-6-(1-D-ribitylamino)uracil + L-3,4-Dihydroxybutan-2-one 4-phosphate => 6,7-Dimethyl-8-(D-ribityl)lumazine. 5-Amino-6-(1-D-ribitylamino)uracil + L-3,4-Dihydroxybutan-2-one 4-phosphate <=> 6,7-Dimethyl-8-(D-ribityl)lumazine + 2 H2O + Orthophosphate (R04457, EC 2.5.1.78). Catalysed by 6,7-dimethyl-8-ribityllumazine synthase: ribH (AREALGSMS7_02685).
Step 7: 6,7-Dimethyl-8-(D-ribityl)lumazine => Riboflavin. 2 6,7-Dimethyl-8-(D-ribityl)lumazine <=> Riboflavin + 5-Amino-6-(1-D-ribitylamino)uracil (R00066, EC 2.5.1.9). Catalysed by riboflavin synthase: ribE (AREALGSMS7_01227).
Step 8: Riboflavin => FMN. ATP + Riboflavin <=> ADP + FMN (R00549, EC 2.7.1.26). Catalysed by riboflavin kinase / FMN adenylyltransferase: ribF (AREALGSMS7_01873).
Step 9: FMN => FAD. ATP + FMN <=> Diphosphate + FAD (R00161, EC 2.7.7.2). Catalysed by riboflavin kinase / FMN adenylyltransferase: ribF.

## Pimeloyl-ACP biosynthesis, BioC-BioH pathway, malonyl-ACP => pimeloyl-ACP (module M00572, partly present)
Step 1: Malonyl-[acyl-carrier protein] => Malonyl-[acp] methyl ester. Reaction R09543. No gene is listed for this step.
Step 2: Malonyl-[acp] methyl ester => 3-Ketoglutaryl-[acp] methyl ester. Malonyl-[acp] methyl ester + Malonyl-[acyl-carrier protein] <=> 3-Ketoglutaryl-[acp] methyl ester + CO2 + Acyl-carrier protein (R10115, EC 2.3.1.179, 2.3.1.41). Catalysed by 3-oxoacyl-[acyl-carrier-protein] synthase I: AREALGSMS7_02725, AREALGSMS7_02737, AREALGSMS7_04446; 3-oxoacyl-[acyl-carrier-protein] synthase II: AREALGSMS7_01067, AREALGSMS7_02722, AREALGSMS7_02753.
Step 3: 3-Ketoglutaryl-[acp] methyl ester => 3-Hydroxyglutaryl-[acp] methyl ester. 3-Ketoglutaryl-[acp] methyl ester + NADPH + H+ <=> 3-Hydroxyglutaryl-[acp] methyl ester + NADP+ (R10116, EC 1.1.1.100). Catalysed by 3-oxoacyl-[acyl-carrier protein] reductase: AREALGSMS7_00391, AREALGSMS7_02738, linC (AREALGSMS7_02895), AREALGSMS7_02919, AREALGSMS7_04274.
Step 4: 3-Hydroxyglutaryl-[acp] methyl ester => Enoylglutaryl-[acp] methyl ester. 3-Hydroxyglutaryl-[acp] methyl ester <=> Enoylglutaryl-[acp] methyl ester + H2O (R10117, EC 4.2.1.59). Catalysed by 3-hydroxyacyl-[acyl-carrier-protein] dehydratase: AREALGSMS7_02716, fabZ (AREALGSMS7_04447).
Step 5: Enoylglutaryl-[acp] methyl ester => Glutaryl-[acp] methyl ester. Enoylglutaryl-[acp] methyl ester + NADPH + H+ <=> Glutaryl-[acp] methyl ester + NADP+ (R10118, EC 1.3.1.10). Catalysed by enoyl-[acyl-carrier protein] reductase I: fabI (AREALGSMS7_04648).
Step 6: Glutaryl-[acp] methyl ester => 3-Ketopimeloyl-[acp] methyl ester. Glutaryl-[acp] methyl ester + Malonyl-[acyl-carrier protein] <=> 3-Ketopimeloyl-[acp] methyl ester + CO2 + Acyl-carrier protein (R10119, EC 2.3.1.179, 2.3.1.41). Catalysed by 3-oxoacyl-[acyl-carrier-protein] synthase I: AREALGSMS7_02725, AREALGSMS7_02737, AREALGSMS7_04446; 3-oxoacyl-[acyl-carrier-protein] synthase II: AREALGSMS7_01067, AREALGSMS7_02722, AREALGSMS7_02753.
Step 7: 3-Ketopimeloyl-[acp] methyl ester => 3-Hydroxypimeloyl-[acp] methyl ester. 3-Ketopimeloyl-[acp] methyl ester + NADPH + H+ <=> 3-Hydroxypimeloyl-[acp] methyl ester + NADP+ (R10120, EC 1.1.1.100). Catalysed by 3-oxoacyl-[acyl-carrier protein] reductase: AREALGSMS7_00391, AREALGSMS7_02738, linC, AREALGSMS7_02919, AREALGSMS7_04274.
Step 8: 3-Hydroxypimeloyl-[acp] methyl ester => Enoylpimeloyl-[acp] methyl ester. 3-Hydroxypimeloyl-[acp] methyl ester <=> Enoylpimeloyl-[acp] methyl ester + H2O (R10121, EC 4.2.1.59). Catalysed by 3-hydroxyacyl-[acyl-carrier-protein] dehydratase: AREALGSMS7_02716, fabZ.
Step 9: Enoylpimeloyl-[acp] methyl ester => Pimeloyl-[acyl-carrier protein] methyl ester. Enoylpimeloyl-[acp] methyl ester + NADPH + H+ <=> Pimeloyl-[acyl-carrier protein] methyl ester + NADP+ (R10122, EC 1.3.1.10). Catalysed by enoyl-[acyl-carrier protein] reductase I: fabI.
Step 10: Pimeloyl-[acyl-carrier protein] methyl ester => Pimeloyl-[acyl-carrier protein]. Reaction R09725. No gene is listed for this step.

## Tetrahydrofolate biosynthesis, GTP => THF (module M00126, partly present)
Step 1: GTP => Formamidopyrimidine nucleoside triphosphate. GTP + H2O <=> Formamidopyrimidine nucleoside triphosphate (R00428, EC 3.5.4.16). Catalysed by GTP cyclohydrolase IA: AREALGSMS7_02654, AREALGSMS7_02897, AREALGSMS7_04233.
Step 2: Formamidopyrimidine nucleoside triphosphate => 2,5-Diaminopyrimidine nucleoside triphosphate. Formamidopyrimidine nucleoside triphosphate + H2O <=> 2,5-Diaminopyrimidine nucleoside triphosphate + Formate (R05046, EC 3.5.4.16). Catalysed by GTP cyclohydrolase IA: AREALGSMS7_02654, AREALGSMS7_02897, AREALGSMS7_04233.
Step 3: 2,5-Diaminopyrimidine nucleoside triphosphate <=> 2,5-Diamino-6-(5'-triphosphoryl-3',4'-trihydroxy-2'-oxopentyl)-amino-4-oxopyrimidine (R05048, EC 3.5.4.16). Catalysed by GTP cyclohydrolase IA: AREALGSMS7_02654, AREALGSMS7_02897, AREALGSMS7_04233.
Step 4: 2,5-Diamino-6-(5'-triphosphoryl-3',4'-trihydroxy-2'-oxopentyl)-amino-4-oxopyrimidine => 7,8-Dihydroneopterin 3'-triphosphate. 7,8-Dihydroneopterin 3'-triphosphate + H2O <=> 2,5-Diamino-6-(5'-triphosphoryl-3',4'-trihydroxy-2'-oxopentyl)-amino-4-oxopyrimidine (R04639, EC 3.5.4.16). Catalysed by GTP cyclohydrolase IA: AREALGSMS7_02654, AREALGSMS7_02897, AREALGSMS7_04233.
Step 5: 7,8-Dihydroneopterin 3'-triphosphate => Dihydroneopterin phosphate. Reaction R04638. No gene is listed for this step.
Step 6: Dihydroneopterin phosphate => 7,8-Dihydroneopterin. Reaction R04621. No gene is listed for this step.
- Alternative to steps 5-6: 7,8-Dihydroneopterin 3'-triphosphate => 7,8-Dihydroneopterin. 7,8-Dihydroneopterin 3'-triphosphate + 3 H2O <=> 7,8-Dihydroneopterin + 3 Orthophosphate (R04620, EC 3.1.3.1). Catalysed by alkaline phosphatase: AREALGSMS7_04317; alkaline phosphatase D: AREALGSMS7_03511, AREALGSMS7_03577.
Step 7: 7,8-Dihydroneopterin => 6-(Hydroxymethyl)-7,8-dihydropterin. 7,8-Dihydroneopterin <=> Glycolaldehyde + 6-(Hydroxymethyl)-7,8-dihydropterin (R03504, EC 4.1.2.25). Catalysed by 7,8-dihydroneopterin aldolase/epimerase/oxygenase: folB (AREALGSMS7_01381).
Step 8: 6-(Hydroxymethyl)-7,8-dihydropterin => 6-Hydroxymethyl-7,8-dihydropterin diphosphate. Reaction R03503. No gene is listed for this step.
Step 9: From the product of step 7: 6-(Hydroxymethyl)-7,8-dihydropterin => Dihydropteroate. 6-(Hydroxymethyl)-7,8-dihydropterin + 4-Aminobenzoate <=> Dihydropteroate + H2O (R03066, EC 2.5.1.15). Catalysed by dihydropteroate synthase: folP (AREALGSMS7_02944).
Step 10: From the product of step 8: 6-Hydroxymethyl-7,8-dihydropterin diphosphate => Dihydropteroate. 6-Hydroxymethyl-7,8-dihydropterin diphosphate + 4-Aminobenzoate <=> Diphosphate + Dihydropteroate (R03067, EC 2.5.1.15). Catalysed by dihydropteroate synthase: folP.
Step 11: Dihydropteroate => Dihydrofolate. ATP + Dihydropteroate + L-Glutamate <=> ADP + Orthophosphate + Dihydrofolate (R02237, EC 6.3.2.12, 6.3.2.17). Catalysed by dihydrofolate synthase / folylpolyglutamate synthase: fgs (AREALGSMS7_00459).
Step 12: Dihydrofolate <=> Tetrahydrofolate. Tetrahydrofolate + NAD+ <=> Dihydrofolate + NADH + H+ (R00936, EC 1.5.1.3). Catalysed by dihydrofolate reductase: dfrA (AREALGSMS7_00387). Alternatively: Tetrahydrofolate + NADP+ <=> Dihydrofolate + NADPH + H+ (R00939, EC 1.5.1.3). Catalysed by dihydrofolate reductase: dfrA.

## Menaquinone biosynthesis, chorismate (+ polyprenyl-PP) => menaquinol (module M00116, partly present)
Step 1: Chorismate <=> Isochorismate. Reaction R01717. No gene is listed for this step.
Step 2: Isochorismate => 2-Succinyl-5-enolpyruvyl-6-hydroxy-3-cyclohexene-1-carboxylate. Isochorismate + 2-Oxoglutarate <=> 2-Succinyl-5-enolpyruvyl-6-hydroxy-3-cyclohexene-1-carboxylate + CO2 (R08165, EC 2.2.1.9). Catalysed by 2-succinyl-5-enolpyruvyl-6-hydroxy-3-cyclohexene-1-carboxylate synthase: menD (AREALGSMS7_04205).
Step 3: 2-Succinyl-5-enolpyruvyl-6-hydroxy-3-cyclohexene-1-carboxylate => (1R,6R)-6-Hydroxy-2-succinylcyclohexa-2,4-diene-1-carboxylate. Reaction R08166. No gene is listed for this step.
Step 4: (1R,6R)-6-Hydroxy-2-succinylcyclohexa-2,4-diene-1-carboxylate => 2-Succinylbenzoate. 2-Succinylbenzoate + H2O <=> (1R,6R)-6-Hydroxy-2-succinylcyclohexa-2,4-diene-1-carboxylate (R04031, EC 4.2.1.113). Catalysed by o-succinylbenzoate synthase: ykfB (AREALGSMS7_03905).
Step 5: 2-Succinylbenzoate => 2-Succinylbenzoyl-CoA. ATP + 2-Succinylbenzoate + CoA <=> AMP + Diphosphate + 2-Succinylbenzoyl-CoA (R04030, EC 6.2.1.26). Catalysed by o-succinylbenzoate---CoA ligase: menE (AREALGSMS7_03907).
Step 6: 2-Succinylbenzoyl-CoA => 1,4-Dihydroxy-2-naphthoyl-CoA. 2-Succinylbenzoyl-CoA <=> 1,4-Dihydroxy-2-naphthoyl-CoA + H2O (R07263, EC 4.1.3.36). Catalysed by naphthoate synthase: menB (AREALGSMS7_04308).
Step 7: 1,4-Dihydroxy-2-naphthoyl-CoA => 1,4-Dihydroxy-2-naphthoate. 1,4-Dihydroxy-2-naphthoyl-CoA + H2O <=> 1,4-Dihydroxy-2-naphthoate + CoA (R07262, EC 3.1.2.28). Catalysed by 1,4-dihydroxy-2-naphthoyl-CoA hydrolase: AREALGSMS7_04203.
Step 8: 1,4-Dihydroxy-2-naphthoate + all-trans-Polyprenyl diphosphate => Demethylmenaquinol. all-trans-Polyprenyl diphosphate + 1,4-Dihydroxy-2-naphthoate <=> Demethylmenaquinol + Diphosphate + CO2 (R10757, EC 2.5.1.74). Catalysed by 1,4-dihydroxy-2-naphthoate polyprenyltransferase: menA (AREALGSMS7_04209).
Step 9: Demethylmenaquinol => Menaquinol. Demethylmenaquinol + S-Adenosyl-L-methionine <=> Menaquinol + S-Adenosyl-L-homocysteine (R09736, EC 2.1.1.163). Catalysed by demethylmenaquinone methyltransferase / 2-methoxy-6-polyprenyl-1,4-benzoquinol methylase: AREALGSMS7_02539.

## Siroheme biosynthesis, glutamyl-tRNA => siroheme (module M00846, partly present)
Step 1: L-Glutamyl-tRNA(Glu) => (S)-4-Amino-5-oxopentanoate. Reaction R04109 (hemA), as in step 2 of module M00121.
Step 2: (S)-4-Amino-5-oxopentanoate => 5-Aminolevulinate. Reaction R02272 (hemL, kat), as in step 3 of module M00121.
Step 3: 5-Aminolevulinate => Porphobilinogen. Reaction R00036 (hemB), as in step 4 of module M00121.
Step 4: Porphobilinogen => Hydroxymethylbilane. Reaction R00084 (hemC), as in step 5 of module M00121.
Step 5: Hydroxymethylbilane => Uroporphyrinogen III. Reaction R03165 (AREALGSMS7_00830, AREALGSMS7_01520), as in step 6 of module M00121.
Step 6: Uroporphyrinogen III => Precorrin 2. 2 S-Adenosyl-L-methionine + Uroporphyrinogen III <=> 2 S-Adenosyl-L-homocysteine + Precorrin 2 (R03194, EC 2.1.1.107). Catalysed by uroporphyrin-III C-methyltransferase: AREALGSMS7_00355, AREALGSMS7_03962.
Step 7: Precorrin 2 => Sirohydrochlorin. Precorrin 2 + NAD+ <=> Sirohydrochlorin + NADH + H+ (R03947, EC 1.3.1.76). Catalysed by precorrin-2 dehydrogenase: cysG (AREALGSMS7_02109).
Step 8: Sirohydrochlorin => Siroheme. Reaction R02864. No gene is listed for this step.

## NAD biosynthesis, tryptophan => quinolinate => NAD (module M00912, partly present)
Step 1: L-Tryptophan => L-Formylkynurenine. L-Tryptophan + Oxygen <=> L-Formylkynurenine (R00678, EC 1.13.11.11). Catalysed by tryptophan 2,3-dioxygenase: AREALGSMS7_00203, AREALGSMS7_00986.
Step 2: L-Formylkynurenine => L-Kynurenine. Reaction R01959. No gene is listed for this step.
Step 3: L-Kynurenine => 3-Hydroxy-L-kynurenine. L-Kynurenine + Oxygen + NADPH + H+ <=> 3-Hydroxy-L-kynurenine + NADP+ + H2O (R01960, EC 1.14.13.9). Catalysed by kynurenine 3-monooxygenase: kmo (AREALGSMS7_00100).
Step 4: 3-Hydroxy-L-kynurenine => 3-Hydroxyanthranilate. 3-Hydroxy-L-kynurenine + H2O <=> 3-Hydroxyanthranilate + L-Alanine (R02668, EC 3.7.1.3). Catalysed by kynureninase: kynU (AREALGSMS7_00105).
Step 5: 3-Hydroxyanthranilate => 2-Amino-3-carboxymuconate semialdehyde. 3-Hydroxyanthranilate + Oxygen <=> 2-Amino-3-carboxymuconate semialdehyde (R02665, EC 1.13.11.6). Catalysed by 3-hydroxyanthranilate 3,4-dioxygenase: nbaC (AREALGSMS7_01032).
Step 6: 2-Amino-3-carboxymuconate semialdehyde => Quinolinate. Quinolinate + H2O <=> 2-Amino-3-carboxymuconate semialdehyde (R04293). Non-enzymatic.
Step 7: Quinolinate => Nicotinate D-ribonucleotide. Reaction R03348 (nadC), as in step 3 of module M00115.
Step 8: Nicotinate D-ribonucleotide => Deamino-NAD+. Reaction R03005 (nadD), as in step 4 of module M00115.
Step 9: Deamino-NAD+ => NAD+. Reaction R00189 (nadE), as in step 5 of module M00115.

## De novo pyrimidine biosynthesis, glutamine (+ PRPP) => UMP (module M00051, partly present)
Step 1: L-Glutamine => Carbamoyl phosphate. 2 ATP + L-Glutamine + HCO3- + H2O <=> 2 ADP + Orthophosphate + L-Glutamate + Carbamoyl phosphate (R00575, EC 6.3.5.5). Catalysed by carbamoyl-phosphate synthase large subunit: AREALGSMS7_03222, carB (AREALGSMS7_03936); carbamoyl-phosphate synthase small subunit: carA (AREALGSMS7_00293).
Step 2: Carbamoyl phosphate => N-Carbamoyl-L-aspartate. Carbamoyl phosphate + L-Aspartate <=> Orthophosphate + N-Carbamoyl-L-aspartate (R01397, EC 2.1.3.2). Catalysed by aspartate carbamoyltransferase catalytic subunit: pyrB (AREALGSMS7_02835).
Step 3: N-Carbamoyl-L-aspartate => (S)-Dihydroorotate. (S)-Dihydroorotate + H2O <=> N-Carbamoyl-L-aspartate (R01993, EC 3.5.2.3). Catalysed by dihydroorotase: AREALGSMS7_00827, AREALGSMS7_01246, AREALGSMS7_04495.
Step 4: (S)-Dihydroorotate => Orotate. (S)-Dihydroorotate + Quinone <=> Orotate + Hydroquinone (R01868, EC 1.3.5.2). Catalysed by dihydroorotate dehydrogenase: pyrD (AREALGSMS7_03321).
Step 5: Orotate + 5-Phospho-alpha-D-ribose 1-diphosphate => Orotidine 5'-phosphate. Orotidine 5'-phosphate + Diphosphate <=> Orotate + 5-Phospho-alpha-D-ribose 1-diphosphate (R01870, EC 2.4.2.10). Catalysed by orotate phosphoribosyltransferase: pyrE (AREALGSMS7_00057).
Step 6: Orotidine 5'-phosphate => UMP. Orotidine 5'-phosphate <=> UMP + CO2 (R00965, EC 4.1.1.23). Catalysed by orotidine-5'-phosphate decarboxylase: pyrF (AREALGSMS7_04833).

## Pantothenate biosynthesis, valine/L-aspartate => pantothenate (module M00119, partly present)
Step 1: L-Valine <=> 3-Methyl-2-oxobutanoic acid. L-Valine + 2-Oxoglutarate <=> 3-Methyl-2-oxobutanoic acid + L-Glutamate (R01214, EC 2.6.1.42). Catalysed by branched-chain amino acid aminotransferase: ilvE (AREALGSMS7_00550), dat (AREALGSMS7_03834), ilvK (AREALGSMS7_04816).
Step 2: 3-Methyl-2-oxobutanoic acid => 2-Dehydropantoate. 5,10-Methylenetetrahydrofolate + 3-Methyl-2-oxobutanoic acid + H2O <=> Tetrahydrofolate + 2-Dehydropantoate (R01226, EC 2.1.2.11). Catalysed by 3-methyl-2-oxobutanoate hydroxymethyltransferase: panB (AREALGSMS7_04600).
Step 3: 2-Dehydropantoate => (R)-Pantoate. Reaction R02472. No gene is listed for this step.
Step 4: New starting compound: L-Aspartate => beta-Alanine. L-Aspartate <=> beta-Alanine + CO2 (R00489, EC 4.1.1.11). Catalysed by aspartate 1-decarboxylase: panD (AREALGSMS7_00962).
Step 5: (R)-Pantoate + beta-Alanine => Pantothenate. ATP + (R)-Pantoate + beta-Alanine <=> AMP + Diphosphate + Pantothenate (R02473, EC 6.3.2.1). Catalysed by pantoate--beta-alanine ligase: panC (AREALGSMS7_00961).

## Molybdenum cofactor biosynthesis, GTP => molybdenum cofactor (module M00880, partly present)
Step 1: GTP => (8S)-3',8-Cyclo-7,8-dihydroguanosine 5'-triphosphate. GTP + S-Adenosyl-L-methionine + Reduced acceptor <=> (8S)-3',8-Cyclo-7,8-dihydroguanosine 5'-triphosphate + 5'-Deoxyadenosine + L-Methionine + Acceptor (R09394, EC 4.1.99.22). Catalysed by GTP 3',8-cyclase: moaA1 (AREALGSMS7_04324).
Step 2: (8S)-3',8-Cyclo-7,8-dihydroguanosine 5'-triphosphate => Precursor Z. (8S)-3',8-Cyclo-7,8-dihydroguanosine 5'-triphosphate + H2O <=> Precursor Z + Diphosphate (R11372, EC 4.6.1.17). Catalysed by cyclic pyranopterin monophosphate synthase: moaC (AREALGSMS7_01791).
Step 3: Precursor Z => Molybdopterin. Precursor Z + 2 Thiocarboxy-[sulfur-carrier protein] <=> Molybdopterin + 2 Sulfur-carrier protein (R09395, EC 2.8.1.12). Catalysed by molybdopterin synthase catalytic subunit: moaE (AREALGSMS7_01790).
Step 4: Molybdopterin => Adenylated molybdopterin. Reaction R09726. No gene is listed for this step.
Step 5: Adenylated molybdopterin => Molybdoenzyme molybdenum cofactor. Adenylated molybdopterin + Molybdate <=> Molybdoenzyme molybdenum cofactor + AMP + H2O (R09735, EC 2.10.1.1). Catalysed by molybdopterin molybdotransferase: moeA (AREALGSMS7_04328).

## C1-unit interconversion, prokaryotes (module M00140, partly present)
Step 1: Tetrahydrofolate => 5,10-Methylenetetrahydrofolate. 5,10-Methylenetetrahydrofolate + Glycine + H2O <=> Tetrahydrofolate + L-Serine (R00945, EC 2.1.2.1). Catalysed by glycine hydroxymethyltransferase: glyA (AREALGSMS7_04625).
Step 2: 5,10-Methylenetetrahydrofolate <=> 5,10-Methenyltetrahydrofolate. 5,10-Methylenetetrahydrofolate + NADP+ <=> 5,10-Methenyltetrahydrofolate + NADPH (R01220, EC 1.5.1.5). Catalysed by methylenetetrahydrofolate dehydrogenase (NADP+) / methenyltetrahydrofolate cyclohydrolase: folD (AREALGSMS7_00275).
Step 3: 5,10-Methenyltetrahydrofolate <=> 10-Formyltetrahydrofolate. 5,10-Methenyltetrahydrofolate + H2O <=> 10-Formyltetrahydrofolate + H+ (R01655, EC 3.5.4.9). Catalysed by methylenetetrahydrofolate dehydrogenase (NADP+) / methenyltetrahydrofolate cyclohydrolase: folD.
Step 4: 10-Formyltetrahydrofolate => Tetrahydrofolate. Reaction R00943. No gene is listed for this step.

## Further reactions
- 4-Amino-5-hydroxymethyl-2-methylpyrimidine diphosphate + 2-(2-Carboxy-4-methylthiazol-5-yl)ethyl phosphate => Thiamin monophosphate. 4-Amino-5-hydroxymethyl-2-methylpyrimidine diphosphate + 2-(2-Carboxy-4-methylthiazol-5-yl)ethyl phosphate <=> Thiamin monophosphate + Diphosphate + CO2 (R10712, EC 2.5.1.3). Catalysed by thiamine-phosphate pyrophosphorylase: thiE (AREALGSMS7_04082).
- Thiamin monophosphate => Thiamin diphosphate. ATP + Thiamin monophosphate <=> ADP + Thiamin diphosphate (R00617, EC 2.7.4.16). Catalysed by thiamine-monophosphate kinase: thiL (AREALGSMS7_01484).
- 2-Methoxy-6-all-trans-polyprenyl-1,4-benzoquinol => 5-Methoxy-2-methyl-3-(all-trans-polyprenyl)benzene-1,4-diol. S-Adenosyl-L-methionine + 2-Methoxy-6-all-trans-polyprenyl-1,4-benzoquinol <=> S-Adenosyl-L-homocysteine + 5-Methoxy-2-methyl-3-(all-trans-polyprenyl)benzene-1,4-diol (R09737, EC 2.1.1.201). Catalysed by demethylmenaquinone methyltransferase / 2-methoxy-6-polyprenyl-1,4-benzoquinol methylase: AREALGSMS7_02539.
- Cob(II)yrinate a,c diamide => Adenosyl cobyrinate a,c diamide. 2 ATP + 2 Cob(II)yrinate a,c diamide + [Reduced NADPH---hemoprotein reductase] <=> 2 Triphosphate + 2 Adenosyl cobyrinate a,c diamide + [Oxidized NADPH---hemoprotein reductase] (R12184, EC 2.5.1.17). Catalysed by cob(I)alamin adenosyltransferase: yvqK (AREALGSMS7_02763).
- Coproporphyrin III => Fe-coproporphyrin III. Fe-coproporphyrin III + 2 H+ <=> Coproporphyrin III + Fe2+ (R11329, EC 4.99.1.9). Catalysed by protoporphyrin/coproporphyrin ferrochelatase: hemH.
- D-Fructose 6-phosphate => D-Mannose 6-phosphate. D-Mannose 6-phosphate <=> D-Fructose 6-phosphate (R00772, EC 5.3.1.8). Catalysed by mannose-6-phosphate isomerase: manA (AREALGSMS7_04975).
- UDP-glucose => UDP-glucuronate. UDP-glucose + H2O + 2 NAD+ <=> UDP-glucuronate + 2 NADH + 2 H+ (R00286, EC 1.1.1.22). Catalysed by UDPglucose 6-dehydrogenase: tuaD (AREALGSMS7_03251).
- L-Gulonate => L-Gulono-1,4-lactone. L-Gulono-1,4-lactone + H2O <=> L-Gulonate (R02933, EC 3.1.1.17). Catalysed by gluconolactonase: AREALGSMS7_01300, AREALGSMS7_01370, AREALGSMS7_03366.
- 2-Oxo-3-hydroxy-4-phosphobutanoate <=> O-Phospho-4-hydroxy-L-threonine. O-Phospho-4-hydroxy-L-threonine + 2-Oxoglutarate <=> 2-Oxo-3-hydroxy-4-phosphobutanoate + L-Glutamate (R05085, EC 2.6.1.52). Catalysed by phosphoserine aminotransferase: serC (AREALGSMS7_04244).
- 3-Amino-2-oxopropyl phosphate => Pyridoxine phosphate. 3-Amino-2-oxopropyl phosphate + 1-Deoxy-D-xylulose 5-phosphate <=> Pyridoxine phosphate + Orthophosphate + 2 H2O (R05838, EC 2.6.99.2). Catalysed by pyridoxine 5-phosphate synthase: pdxJ (AREALGSMS7_02452).
- Pyridoxine phosphate => Pyridoxal phosphate. Pyridoxine phosphate + Oxygen <=> Hydrogen peroxide + Pyridoxal phosphate (R00278, EC 1.4.3.5). Catalysed by pyridoxamine 5'-phosphate oxidase: AREALGSMS7_02785, pdxH (AREALGSMS7_02838).
- Thiamin monophosphate => Thiamine. Thiamin monophosphate + H2O <=> Thiamine + Orthophosphate (R02135, EC 3.1.3.1). Catalysed by alkaline phosphatase: AREALGSMS7_04317.
- 3-Aminopropanal => beta-Alanine. 3-Aminopropanal + NAD+ + H2O <=> beta-Alanine + NADH + H+ (R00904, EC 1.2.1.3). Catalysed by aldehyde dehydrogenase (NAD+): AREALGSMS7_00572, AREALGSMS7_03205.
- 8-Amino-7-(carboxyamino)nonanoate => Dethiobiotin. 8-Amino-7-(carboxyamino)nonanoate + ATP <=> Dethiobiotin + ADP + Orthophosphate (R12934, EC 6.3.3.3). Catalysed by dethiobiotin synthetase: bioD1.
- Chorismate => 4-Amino-4-deoxychorismate. Chorismate + L-Glutamine <=> 4-Amino-4-deoxychorismate + L-Glutamate (R01716, EC 2.6.1.85). Catalysed by para-aminobenzoate synthetase component I: pabB (AREALGSMS7_04150).
- Phylloquinone => Phylloquinol. Phylloquinone + NADH + H+ <=> Phylloquinol + NAD+ (R03816, EC 1.6.5.2). Catalysed by NAD(P)H dehydrogenase (quinone): kefF (AREALGSMS7_05061); NAD(P)H dehydrogenase (quinone): AREALGSMS7_00570, AREALGSMS7_02250, AREALGSMS7_03434, AREALGSMS7_03716, AREALGSMS7_03798.
- Heme => Heme O. Heme + H2O + trans,trans-Farnesyl diphosphate <=> Heme O + Diphosphate (R07411, EC 2.5.1.141). Catalysed by heme o synthase: ctaB (AREALGSMS7_02292).
- Heme O => Heme A. Heme O + H2O + 2 Acceptor <=> Heme A + 2 Reduced acceptor (R07412, EC 1.17.99.9). Catalysed by heme a synthase: ctaA (AREALGSMS7_03343).
- GTP => 7,8-Dihydroneopterin 3'-triphosphate. GTP + H2O <=> 7,8-Dihydroneopterin 3'-triphosphate + Formate (R00424, EC 3.5.4.16). Catalysed by GTP cyclohydrolase IA: AREALGSMS7_02654, AREALGSMS7_02897, AREALGSMS7_04233.
- 7,8-Dihydroneopterin 3'-triphosphate => 6-Pyruvoyltetrahydropterin. 7,8-Dihydroneopterin 3'-triphosphate <=> 6-Pyruvoyltetrahydropterin + Triphosphate (R04286, EC 4.2.3.12). Catalysed by 6-pyruvoyltetrahydropterin/6-carboxytetrahydropterin synthase: AREALGSMS7_01080, queD (AREALGSMS7_04976).
- 4-Methyl-5-(2-phosphooxyethyl)thiazole + 4-Amino-5-hydroxymethyl-2-methylpyrimidine diphosphate => Thiamin monophosphate. 4-Amino-5-hydroxymethyl-2-methylpyrimidine diphosphate + 4-Methyl-5-(2-phosphooxyethyl)thiazole <=> Diphosphate + Thiamin monophosphate (R03223, EC 2.5.1.3). Catalysed by thiamine-phosphate pyrophosphorylase: thiE.
- Menaquinone => Menaquinol. Menaquinone + H+ + NADH <=> Menaquinol + NAD+ (R02964, EC 1.6.5.2). Catalysed by NAD(P)H dehydrogenase (quinone): kefF; NAD(P)H dehydrogenase (quinone): AREALGSMS7_00570, AREALGSMS7_02250, AREALGSMS7_03434, AREALGSMS7_03716, AREALGSMS7_03798.
- NAD+ => NADP+. ATP + NAD+ <=> ADP + NADP+ (R00104, EC 2.7.1.23). Catalysed by NAD+ kinase: nadK (AREALGSMS7_02455).
- 6-Hydroxymethyl-7,8-dihydropterin diphosphate => N-[(7,8-Dihydropterin-6-yl)methyl]-4-(beta-D-ribofuranosyl)aniline 5'-phosphate. 6-Hydroxymethyl-7,8-dihydropterin diphosphate + 4-(beta-D-Ribofuranosyl)aniline 5'-phosphate <=> N-[(7,8-Dihydropterin-6-yl)methyl]-4-(beta-D-ribofuranosyl)aniline 5'-phosphate + Diphosphate (R10339, EC 2.5.1.105). Catalysed by 7,8-dihydropterin-6-yl-methyl-4-(beta-D-ribofuranosyl)aminobenzene 5'-phosphate synthase: AREALGSMS7_00678.
- Dihydrofolate <=> Folate. Dihydrofolate + NAD+ <=> Folate + NADH + H+ (R02235, EC 1.5.1.3). Catalysed by dihydrofolate reductase: dfrA.
- Folate => Tetrahydrofolate. Tetrahydrofolate + 2 NAD+ <=> Folate + 2 NADH + 2 H+ (R00937, EC 1.5.1.3). Catalysed by dihydrofolate reductase: dfrA.
- Tetrahydrofolate <=> THF-L-glutamate. ATP + Tetrahydrofolate + L-Glutamate <=> ADP + Orthophosphate + THF-L-glutamate (R00942, EC 6.3.2.17). Catalysed by dihydrofolate synthase / folylpolyglutamate synthase: fgs.
- Folate => Tetrahydrofolate. Tetrahydrofolate + 2 NADP+ <=> Folate + 2 NADPH + 2 H+ (R00940, EC 1.5.1.3). Catalysed by dihydrofolate reductase: dfrA.
- Dihydrofolate <=> Folate. Dihydrofolate + NADP+ <=> Folate + NADPH + H+ (R02236, EC 1.5.1.3). Catalysed by dihydrofolate reductase: dfrA.
- UDP-glucuronate <=> UDP-D-galacturonate (R01385, EC 5.1.3.6). Catalysed by UDP-glucuronate 4-epimerase: AREALGSMS7_03249.
- Enzyme N6-(dihydrolipoyl)lysine <=> Enzyme N6-(lipoyl)lysine. Enzyme N6-(dihydrolipoyl)lysine + NAD+ <=> Enzyme N6-(lipoyl)lysine + NADH + H+ (R07618, EC 1.8.1.4). Catalysed by dihydrolipoyl dehydrogenase: lpdC (AREALGSMS7_02817), lpd (AREALGSMS7_04146).
- L-Methionine => S-Adenosyl-L-methionine. Orthophosphate + Diphosphate + S-Adenosyl-L-methionine <=> ATP + L-Methionine + H2O (R00177, EC 2.5.1.6). Catalysed by S-adenosylmethionine synthetase: metK (AREALGSMS7_00368).
- Cob(I)alamin => Cobamide coenzyme. ATP + Cob(I)alamin <=> Triphosphate + Cobamide coenzyme (R01492, EC 2.5.1.17). Catalysed by cob(I)alamin adenosyltransferase: yvqK.
- 3-(4-Hydroxyphenyl)pyruvate => Homogentisate. 3-(4-Hydroxyphenyl)pyruvate + Oxygen <=> Homogentisate + CO2 (R02521, EC 1.13.11.27). Catalysed by 4-hydroxyphenylpyruvate dioxygenase: hpd (AREALGSMS7_00989).
- L-Cysteine => [Enzyme]-S-sulfanylcysteine. [Enzyme]-cysteine + L-Cysteine <=> [Enzyme]-S-sulfanylcysteine + L-Alanine (R07460, EC 2.8.1.7). Catalysed by cysteine desulfurase: iscS (AREALGSMS7_04874).
- 7,8-Dihydrobiopterin => Tetrahydrobiopterin. Tetrahydrobiopterin + NADP+ <=> 7,8-Dihydrobiopterin + NADPH + H+ (R11765, EC 1.5.1.3). Catalysed by dihydrofolate reductase: dfrA.
- THF-polyglutamate <=> THF-polyglutamate. ATP + THF-polyglutamate(n) + L-Glutamate <=> ADP + Orthophosphate + THF-polyglutamate(n+1) (R04241, EC 6.3.2.17). Catalysed by dihydrofolate synthase / folylpolyglutamate synthase: fgs.

## Modules complete in this genome
- Adenine ribonucleotide biosynthesis, IMP => ADP,ATP (M00049)
- Pyrimidine ribonucleotide biosynthesis, UMP => UDP/UTP,CDP/CTP (M00052)
- NAD biosynthesis, aspartate => quinolinate => NAD (M00115)
- Coenzyme A biosynthesis, pantothenate => CoA (M00120)
- Heme biosynthesis, plants and bacteria, glutamate => heme (M00121)
- Biotin biosynthesis, pimeloyl-ACP/CoA => biotin (M00123)
- Lipoic acid biosynthesis, plants and bacteria, octanoyl-ACP => dihydrolipoyl-E2/H (M00881)
